Pathway: Microbial metabolism in diverse environments - Lonsdalea populi (part 1 of 2)
KEGG pathway lpop01120
Organism: Lonsdalea populi (Prokaryotes > Bacteria > Enterobacteria > Lonsdalea)
Derived from the reference map by orthology, which does not show that the pathway is active here.
Class: Pathway map

Pentose phosphate pathway (Pentose phosphate cycle) (module M00004, complete in this genome)
(1) beta-D-Glucose 6-phosphate <=> D-Glucono-1,5-lactone 6-phosphate. beta-D-Glucose 6-phosphate + NADP+ <=> D-Glucono-1,5-lactone 6-phosphate + NADPH + H+ (R02736, EC 1.1.1.363, 1.1.1.49). Catalysed by glucose-6-phosphate 1-dehydrogenase: zwf (I6N93_08730). Alternatively: beta-D-Glucose 6-phosphate + NAD+ <=> D-Glucono-1,5-lactone 6-phosphate + NADH + H+ (R10907, EC 1.1.1.363). Catalysed by glucose-6-phosphate 1-dehydrogenase: zwf.
(2) D-Glucono-1,5-lactone 6-phosphate <=> 6-Phospho-D-gluconate. D-Glucono-1,5-lactone 6-phosphate + H2O <=> 6-Phospho-D-gluconate (R02035, EC 3.1.1.31). Catalysed by 6-phosphogluconolactonase: pgl (I6N93_05695).
(3) 6-Phospho-D-gluconate <=> D-Ribulose 5-phosphate. 6-Phospho-D-gluconate + NADP+ <=> D-Ribulose 5-phosphate + CO2 + NADPH + H+ (R01528, EC 1.1.1.44). Catalysed by 6-phosphogluconate dehydrogenase: gndA (I6N93_05830). Alternatively: 6-Phospho-D-gluconate + NAD+ <=> D-Ribulose 5-phosphate + CO2 + NADH + H+ (R10221, EC 1.1.1.343). Catalysed by 6-phosphogluconate dehydrogenase: gndA.
(4) D-Ribulose 5-phosphate <=> D-Xylulose 5-phosphate (R01529, EC 5.1.3.1). Catalysed by ribulose-phosphate 3-epimerase: rpe (I6N93_01295).
(5) From the product of step 3: D-Ribulose 5-phosphate <=> D-Ribose 5-phosphate. D-Ribose 5-phosphate <=> D-Ribulose 5-phosphate (R01056, EC 5.3.1.6). Catalysed by ribose 5-phosphate isomerase A: rpiA (I6N93_02005).
(6) D-Ribose 5-phosphate + D-Xylulose 5-phosphate <=> Sedoheptulose 7-phosphate + D-Glyceraldehyde 3-phosphate. Sedoheptulose 7-phosphate + D-Glyceraldehyde 3-phosphate <=> D-Ribose 5-phosphate + D-Xylulose 5-phosphate (R01641, EC 2.2.1.1). Catalysed by transketolase: tkt (I6N93_01970).
(7) Sedoheptulose 7-phosphate + D-Glyceraldehyde 3-phosphate <=> D-Erythrose 4-phosphate + D-Fructose 6-phosphate (R08575, EC 2.2.1.2). Catalysed by transaldolase: tal (I6N93_02115), tal (I6N93_12750).
(8) D-Erythrose 4-phosphate + D-Xylulose 5-phosphate <=> D-Fructose 6-phosphate + D-Glyceraldehyde 3-phosphate. D-Fructose 6-phosphate + D-Glyceraldehyde 3-phosphate <=> D-Erythrose 4-phosphate + D-Xylulose 5-phosphate (R01067, EC 2.2.1.1). Catalysed by transketolase: tkt.
(9) D-Fructose 6-phosphate <=> alpha-D-Glucose 6-phosphate. alpha-D-Glucose 6-phosphate <=> D-Fructose 6-phosphate (R13199, EC 5.3.1.9). Catalysed by glucose-6-phosphate isomerase: pgi (I6N93_01710).
(10) alpha-D-Glucose 6-phosphate <=> beta-D-Glucose 6-phosphate (R02739, EC 5.1.3.15, 5.3.1.9). Catalysed by glucose-6-phosphate 1-epimerase: I6N93_08280; glucose-6-phosphate isomerase: pgi.

Ascorbate degradation, ascorbate => D-xylulose-5P (module M00550, complete in this genome)
(1) Ascorbate <=> L-Ascorbate 6-phosphate. Protein N(pi)-phospho-L-histidine + Ascorbate <=> Protein histidine + L-Ascorbate 6-phosphate (R07671, EC 2.7.1.194). Catalysed by ascorbate PTS system EIIA or EIIAB component: I6N93_00085, I6N93_00300, I6N93_12515; ascorbate PTS system EIIB component: I6N93_00080, I6N93_00305, I6N93_12500; ascorbate PTS system EIIC component: I6N93_00075, I6N93_12505.
(2) L-Ascorbate 6-phosphate <=> 3-Dehydro-L-gulonate 6-phosphate. L-Ascorbate 6-phosphate + H2O <=> 3-Dehydro-L-gulonate 6-phosphate (R07677, EC 3.1.1.-). Catalysed by L-ascorbate 6-phosphate lactonase: ulaG (I6N93_00310).
(3) 3-Dehydro-L-gulonate 6-phosphate <=> L-Xylulose 5-phosphate. 3-Dehydro-L-gulonate 6-phosphate + H+ <=> L-Xylulose 5-phosphate + CO2 (R07125, EC 4.1.1.85). Catalysed by 3-dehydro-L-gulonate-6-phosphate decarboxylase: I6N93_00290.
(4) L-Xylulose 5-phosphate <=> L-Ribulose 5-phosphate. L-Ribulose 5-phosphate <=> L-Xylulose 5-phosphate (R03244, EC 5.1.3.22). Catalysed by L-ribulose-5-phosphate 3-epimerase: I6N93_00315.
(5) L-Ribulose 5-phosphate <=> D-Xylulose 5-phosphate (R05850, EC 5.1.3.4). Catalysed by L-ribulose-5-phosphate 4-epimerase: I6N93_00295.

Entner-Doudoroff pathway, glucose-6P => glyceraldehyde-3P + pyruvate (module M00008, complete in this genome)
(1) beta-D-Glucose 6-phosphate <=> D-Glucono-1,5-lactone 6-phosphate. Reaction R02736 (zwf), as in step 1 of module M00004.
(2) D-Glucono-1,5-lactone 6-phosphate <=> 6-Phospho-D-gluconate. Reaction R02035 (pgl), as in step 2 of module M00004.
(3) 6-Phospho-D-gluconate <=> 2-Dehydro-3-deoxy-6-phospho-D-gluconate. 6-Phospho-D-gluconate <=> 2-Dehydro-3-deoxy-6-phospho-D-gluconate + H2O (R02036, EC 4.2.1.12). Catalysed by phosphogluconate dehydratase: I6N93_12605.
(4) 2-Dehydro-3-deoxy-6-phospho-D-gluconate <=> D-Glyceraldehyde 3-phosphate + Pyruvate (R05605, EC 4.1.2.14). Catalysed by 2-dehydro-3-deoxyphosphogluconate aldolase / (4S)-4-hydroxy-2-oxoglutarate aldolase: I6N93_08725.

Assimilatory sulfate reduction, sulfate => H2S (module M00176, complete in this genome)
(1) Sulfate <=> Adenylyl sulfate. ATP + Sulfate <=> Diphosphate + Adenylyl sulfate (R00529, EC 2.7.7.4). Catalysed by sulfate adenylyltransferase subunit 1: cysN (I6N93_03070); sulfate adenylyltransferase subunit 2: cysD (I6N93_03065).
(2) Adenylyl sulfate <=> 3'-Phosphoadenylyl sulfate. ATP + Adenylyl sulfate <=> ADP + 3'-Phosphoadenylyl sulfate (R00509, EC 2.7.1.25). Catalysed by adenylylsulfate kinase: cysC (I6N93_03075).
(3) 3'-Phosphoadenylyl sulfate <=> Sulfite. Thioredoxin + 3'-Phosphoadenylyl sulfate <=> Thioredoxin disulfide + Sulfite + Adenosine 3',5'-bisphosphate (R02021, EC 1.8.4.8). Catalysed by phosphoadenosine phosphosulfate reductase: I6N93_03055.
(4) Sulfite <=> Hydrogen sulfide. Hydrogen sulfide + 3 NADP+ + 3 H2O <=> Sulfite + 3 NADPH + 3 H+ (R00858, EC 1.8.1.2). Catalysed by sulfite reductase (NADPH) flavoprotein alpha-component: cysJ (I6N93_03045); sulfite reductase (NADPH) hemoprotein beta-component: cysI (I6N93_03050).

Assimilatory nitrate reduction, nitrate => ammonia (module M00531, complete in this genome)
(1) Nitrate <=> Nitrite. Nitrite + Acceptor + H2O <=> Nitrate + Reduced acceptor (R00798, EC 1.7.99.-). Catalysed by assimilatory nitrate reductase catalytic subunit: I6N93_06160.
(2) Nitrite <=> Ammonia. Ammonia + 3 NAD+ + 2 H2O <=> Nitrite + 3 NADH + 3 H+ (R00787, EC 1.7.1.4). Catalysed by nitrite reductase [NAD(P)H]: nirD (I6N93_06155). Alternatively: Ammonia + 3 NADP+ + 2 H2O <=> Nitrite + 3 NADPH + 3 H+ (R00789, EC 1.7.1.4). Catalysed by nitrite reductase [NAD(P)H]: nirD.

Phosphate acetyltransferase-acetate kinase pathway, acetyl-CoA => acetate (module M00579, complete in this genome)
(1) Acetyl-CoA <=> Acetyl phosphate. Acetyl-CoA + Orthophosphate <=> CoA + Acetyl phosphate (R00230, EC 2.3.1.8). Catalysed by phosphate acetyltransferase: pta (I6N93_11035).
(2) Acetyl phosphate <=> Acetate. ATP + Acetate <=> ADP + Acetyl phosphate (R00315, EC 2.7.2.1). Catalysed by acetate kinase: ackA (I6N93_11030).

CAM (Crassulacean acid metabolism), dark (module M00168, complete in this genome)
(1) Phosphoenolpyruvate + CO2 <=> Oxaloacetate. Orthophosphate + Oxaloacetate <=> H2O + Phosphoenolpyruvate + CO2 (R00345, EC 4.1.1.31). Catalysed by phosphoenolpyruvate carboxylase: ppc (I6N93_00665).
(2) Oxaloacetate <=> (S)-Malate. (S)-Malate + NAD+ <=> Oxaloacetate + NADH + H+ (R00342, EC 1.1.1.37). Catalysed by malate dehydrogenase: mdh (I6N93_14105).

Reductive citrate cycle (Arnon-Buchanan cycle) (module M00173, partly present)
(1) Acetyl-CoA <=> Pyruvate. 2 Reduced ferredoxin + Acetyl-CoA + CO2 + 2 H+ <=> 2 Oxidized ferredoxin + Pyruvate + CoA (R01196, EC 1.2.7.1). Catalysed by pyruvate-ferredoxin/flavodoxin oxidoreductase: nifJ (I6N93_13445). Alternatively: Pyruvate + CoA + Oxidized flavodoxin <=> Acetyl-CoA + CO2 + Reduced flavodoxin (R10866, EC 1.2.8.1). Catalysed by pyruvate-ferredoxin/flavodoxin oxidoreductase: nifJ.
(2) Pyruvate <=> Phosphoenolpyruvate. ATP + Pyruvate + H2O <=> AMP + Phosphoenolpyruvate + Orthophosphate (R00199, EC 2.7.9.2). Catalysed by pyruvate, water dikinase: ppsA (I6N93_06910).
(3) Phosphoenolpyruvate <=> Oxaloacetate. Reaction R00345 (ppc), as in step 1 of module M00168.
(4) Oxaloacetate <=> (S)-Malate. Reaction R00342 (mdh), as in step 2 of module M00168.
(5) (S)-Malate <=> Fumarate. (S)-Malate <=> Fumarate + H2O (R01082, EC 4.2.1.2). Catalysed by fumarate hydratase, class I: I6N93_12650; fumarate hydratase, class II: fumC (I6N93_07720).
(6) Fumarate <=> Succinate. Quinone + Succinate <=> Hydroquinone + Fumarate (R02164, EC 1.3.5.1). Catalysed by succinate dehydrogenase flavoprotein subunit: sdhA (I6N93_05530); succinate dehydrogenase iron-sulfur subunit: I6N93_05535; succinate dehydrogenase cytochrome b subunit: sdhC (I6N93_05520); succinate dehydrogenase membrane anchor subunit: sdhD (I6N93_05525); succinate dehydrogenase flavoprotein subunit: frdA (I6N93_01750); succinate dehydrogenase iron-sulfur subunit: I6N93_01745; succinate dehydrogenase subunit C: frdC (I6N93_01740); succinate dehydrogenase subunit D: frdD (I6N93_01735). Alternatively: Succinate + NAD+ <=> Fumarate + NADH + H+ (R00402, EC 1.3.1.6). Catalysed by fumarate reductase (NADH): I6N93_11445.
(7) Succinate <=> Succinyl-CoA. ATP + Succinate + CoA <=> ADP + Orthophosphate + Succinyl-CoA (R00405, EC 6.2.1.5). Catalysed by succinyl-CoA synthetase alpha subunit: sucD (I6N93_05555); succinyl-CoA synthetase beta subunit: sucC (I6N93_05550).
(8) Succinyl-CoA <=> 2-Oxoglutarate. Reaction R01197. No gene is listed for this step.
(9) 2-Oxoglutarate <=> Isocitrate. Isocitrate + NADP+ <=> 2-Oxoglutarate + CO2 + NADPH + H+ (R00267, EC 1.1.1.42). Catalysed by isocitrate dehydrogenase: icd (I6N93_08550).
(10) Isocitrate <=> cis-Aconitate. Isocitrate <=> cis-Aconitate + H2O (R01900, EC 4.2.1.3). Catalysed by aconitate hydratase 2 / 2-methylisocitrate dehydratase: acnB (I6N93_02575).
(11) cis-Aconitate <=> Citrate. Citrate <=> cis-Aconitate + H2O (R01325, EC 4.2.1.3). Catalysed by aconitate hydratase 2 / 2-methylisocitrate dehydratase: acnB.
(12) Citrate <=> (3S)-Citryl-CoA. Reaction R01322. No gene is listed for this step.
(13) (3S)-Citryl-CoA <=> Oxaloacetate + Acetyl-CoA. Reaction R00354. No gene is listed for this step.

Reductive pentose phosphate cycle (Calvin cycle) (module M00165, partly present)
(1) CO2 + D-Ribulose 1,5-bisphosphate <=> 3-Phospho-D-glycerate. Reaction R00024. No gene is listed for this step.
(2) 3-Phospho-D-glycerate <=> 3-Phospho-D-glyceroyl phosphate. ATP + 3-Phospho-D-glycerate <=> ADP + 3-Phospho-D-glyceroyl phosphate (R01512, EC 2.7.2.3). Catalysed by phosphoglycerate kinase: pgk (I6N93_01980).
(3) 3-Phospho-D-glyceroyl phosphate <=> D-Glyceraldehyde 3-phosphate. D-Glyceraldehyde 3-phosphate + Orthophosphate + NAD+ <=> 3-Phospho-D-glyceroyl phosphate + NADH + H+ (R01061, EC 1.2.1.12). Catalysed by glyceraldehyde 3-phosphate dehydrogenase (phosphorylating): gapA (I6N93_08275).
(4) D-Glyceraldehyde 3-phosphate <=> Glycerone phosphate (R01015, EC 5.3.1.1). Catalysed by triosephosphate isomerase (TIM): tpiA (I6N93_16220).
(5) D-Glyceraldehyde 3-phosphate + Glycerone phosphate <=> D-Fructose 1,6-bisphosphate. D-Fructose 1,6-bisphosphate <=> Glycerone phosphate + D-Glyceraldehyde 3-phosphate (R01068, EC 4.1.2.13). Catalysed by fructose-bisphosphate aldolase, class II: fbaA (I6N93_01985).
(6) D-Fructose 1,6-bisphosphate <=> D-Fructose 6-phosphate. D-Fructose 1,6-bisphosphate + H2O <=> D-Fructose 6-phosphate + Orthophosphate (R00762, EC 3.1.3.11). Catalysed by fructose-1,6-bisphosphatase II: glpX (I6N93_16200); fructose-1,6-bisphosphatase I: fbp (I6N93_01915).
(7) D-Fructose 6-phosphate + D-Glyceraldehyde 3-phosphate <=> D-Erythrose 4-phosphate + D-Xylulose 5-phosphate. Reaction R01067 (tkt), as in step 8 of module M00004.
(8) D-Erythrose 4-phosphate + Glycerone phosphate <=> Sedoheptulose 1,7-bisphosphate. Sedoheptulose 1,7-bisphosphate <=> Glycerone phosphate + D-Erythrose 4-phosphate (R01829, EC 4.1.2.13). Catalysed by fructose-bisphosphate aldolase, class II: fbaA.
(9) From the product of step 7: D-Erythrose 4-phosphate + D-Fructose 6-phosphate <=> Sedoheptulose 7-phosphate + D-Glyceraldehyde 3-phosphate. Reaction R08575 (tal), as in step 7 of module M00004.
(10) From the product of step 8: Sedoheptulose 1,7-bisphosphate <=> Sedoheptulose 7-phosphate. Reaction R01845. No gene is listed for this step.
(11) Sedoheptulose 7-phosphate + D-Glyceraldehyde 3-phosphate <=> D-Ribose 5-phosphate + D-Xylulose 5-phosphate. Reaction R01641 (tkt), as in step 6 of module M00004.
(12) D-Ribose 5-phosphate <=> D-Ribulose 5-phosphate. Reaction R01056 (rpiA), as in step 5 of module M00004.
(13) From the product of step 11: D-Xylulose 5-phosphate <=> D-Ribulose 5-phosphate. Reaction R01529 (rpe), as in step 4 of module M00004.
(14) D-Ribulose 5-phosphate <=> D-Ribulose 1,5-bisphosphate. ATP + D-Ribulose 5-phosphate <=> ADP + D-Ribulose 1,5-bisphosphate (R01523, EC 2.7.1.19). Catalysed by phosphoribulokinase: I6N93_01335.

Methylcitrate cycle (module M00982, partly present)
(1) Oxaloacetate + Propanoyl-CoA <=> 2-Methylcitrate. Reaction R00931. No gene is listed for this step.
(2) 2-Methylcitrate <=> 2-Methyl-trans-aconitate. Reaction R11263. No gene is listed for this step.
(3) 2-Methyl-trans-aconitate <=> (Z)-But-2-ene-1,2,3-tricarboxylate. Reaction R11264. No gene is listed for this step.
(4) (Z)-But-2-ene-1,2,3-tricarboxylate <=> (2S,3R)-3-Hydroxybutane-1,2,3-tricarboxylate. (2S,3R)-3-Hydroxybutane-1,2,3-tricarboxylate <=> (Z)-But-2-ene-1,2,3-tricarboxylate + H2O (R04425, EC 4.2.1.99). Catalysed by aconitate hydratase 2 / 2-methylisocitrate dehydratase: acnB.
(5) (2S,3R)-3-Hydroxybutane-1,2,3-tricarboxylate <=> Succinate. Reaction R00409. No gene is listed for this step.
(6) Succinate <=> Fumarate. Reaction R02164 (sdhA, I6N93_05535, sdhC, sdhD, frdA, I6N93_01745, frdC, frdD), as in step 6 of module M00173.
(7) Fumarate <=> (S)-Malate. Reaction R01082 (I6N93_12650, fumC), as in step 5 of module M00173.
(8) (S)-Malate <=> Oxaloacetate. Reaction R00342 (mdh), as in step 2 of module M00168. Alternatively: (S)-Malate + Quinone <=> Oxaloacetate + Hydroquinone (R00361, EC 1.1.5.4). Catalysed by malate dehydrogenase (quinone): mqo (I6N93_11195).

Ectoine biosynthesis, aspartate => ectoine (module M00033, partly present)
(1) L-Aspartate <=> 4-Phospho-L-aspartate. ATP + L-Aspartate <=> ADP + 4-Phospho-L-aspartate (R00480, EC 2.7.2.4). Catalysed by aspartate kinase: lysC (I6N93_01705); bifunctional aspartokinase / homoserine dehydrogenase 1: thrA (I6N93_02080); bifunctional aspartokinase / homoserine dehydrogenase 2: I6N93_16130.
(2) 4-Phospho-L-aspartate <=> L-Aspartate 4-semialdehyde. L-Aspartate 4-semialdehyde + Orthophosphate + NADP+ <=> 4-Phospho-L-aspartate + NADPH + H+ (R02291, EC 1.2.1.11). Catalysed by aspartate-semialdehyde dehydrogenase: asd (I6N93_01125).
(3) L-Aspartate 4-semialdehyde <=> L-2,4-Diaminobutanoate. L-Glutamate + L-Aspartate 4-semialdehyde <=> 2-Oxoglutarate + L-2,4-Diaminobutanoate (R06977, EC 2.6.1.76). Catalysed by diaminobutyrate-2-oxoglutarate transaminase: I6N93_10235.
(4) L-2,4-Diaminobutanoate <=> N(gamma)-Acetyldiaminobutyrate. Reaction R06978. No gene is listed for this step.
(5) N(gamma)-Acetyldiaminobutyrate <=> Ectoine. Reaction R06979. No gene is listed for this step.

Further reactions
Acetyl-CoA <=> Malonyl-CoA. ATP + Acetyl-CoA + HCO3- <=> ADP + Orthophosphate + Malonyl-CoA (R00742, EC 6.4.1.2). Catalysed by acetyl-CoA carboxylase, biotin carboxylase subunit: I6N93_09970, accC (I6N93_15810); acetyl-CoA carboxylase carboxyl transferase subunit alpha: accA (I6N93_04470); acetyl-CoA carboxylase carboxyl transferase subunit beta: accD (I6N93_11100); acetyl-CoA carboxylase biotin carboxyl carrier protein: I6N93_09975, accB (I6N93_15805).
Propenoyl-CoA <=> Propanoyl-CoA. Propanoyl-CoA + NADP+ <=> Propenoyl-CoA + NADPH + H+ (R00919, EC 1.3.1.-). Catalysed by acrylyl-CoA reductase (NADPH): I6N93_15785.
2-Hydroxymuconate <=> gamma-Oxalocrotonate (R03966, EC 5.3.2.6). Catalysed by 4-oxalocrotonate tautomerase: I6N93_12775, I6N93_13035, I6N93_16440.
Acetaldehyde <=> Acetyl-CoA. Acetaldehyde + CoA + NAD+ <=> Acetyl-CoA + NADH + H+ (R00228, EC 1.2.1.10). Catalysed by aldehyde dehydrogenase: I6N93_12535; acetaldehyde dehydrogenase / alcohol dehydrogenase: adhE (I6N93_08170).
2-Hydroxy-5-methyl-cis,cis-muconate <=> 2-Oxo-5-methyl-cis-muconate (R05389, EC 5.3.2.6). Catalysed by 4-oxalocrotonate tautomerase: I6N93_12775, I6N93_13035, I6N93_16440.
Oxaloacetate + Acetyl-CoA <=> Citrate. Citrate + CoA <=> Acetyl-CoA + H2O + Oxaloacetate (R00351, EC 2.3.3.1). Catalysed by citrate synthase: I6N93_01185, I6N93_05515.
Isocitrate <=> Oxalosuccinate. Isocitrate + NADP+ <=> Oxalosuccinate + NADPH + H+ (R01899, EC 1.1.1.42). Catalysed by isocitrate dehydrogenase: icd.
Oxalosuccinate <=> 2-Oxoglutarate. Oxalosuccinate <=> 2-Oxoglutarate + CO2 (R00268, EC 1.1.1.42). Catalysed by isocitrate dehydrogenase: icd.
2-Oxoglutarate <=> L-Glutamate. L-Glutamate + NADP+ + H2O <=> 2-Oxoglutarate + Ammonia + NADPH + H+ (R00248, EC 1.4.1.13). Catalysed by glutamate synthase (NADPH) large chain: gltB (I6N93_15505); glutamate synthase (NADPH) small chain: I6N93_15510.
5-Oxopentanoate <=> Glutarate. 5-Oxopentanoate + NAD+ + H2O <=> Glutarate + NADH + H+ (R02401, EC 1.2.1.20). Catalysed by succinate-semialdehyde dehydrogenase / glutarate-semialdehyde dehydrogenase: I6N93_07495.
(R)-2-Hydroxyglutarate <=> 2-Oxoglutarate (R13036, EC 1.1.-.-). Catalysed by (R)-2-hydroxyglutarate dehydrogenase: I6N93_06925.
Glycine <=> L-Serine. 5,10-Methylenetetrahydrofolate + Glycine + H2O <=> Tetrahydrofolate + L-Serine (R00945, EC 2.1.2.1). Catalysed by glycine hydroxymethyltransferase: I6N93_11900.
Hydroxypyruvate <=> D-Glycerate. D-Glycerate + NAD+ <=> Hydroxypyruvate + NADH + H+ (R01388, EC 1.1.1.81). Catalysed by glyoxylate/hydroxypyruvate/2-ketogluconate reductase: ghrB (I6N93_00190).
D-Glycerate <=> 2-Phospho-D-glycerate. D-Glycerate + ATP <=> 2-Phospho-D-glycerate + ADP (R08572, EC 2.7.1.165). Catalysed by glycerate 2-kinase: I6N93_02700.
2-Phospho-D-glycerate <=> Phosphoenolpyruvate. 2-Phospho-D-glycerate <=> Phosphoenolpyruvate + H2O (R00658, EC 4.2.1.11). Catalysed by enolase 1/2/3: eno (I6N93_03025).
CO2 <=> Formate. CO2 + Hydrogen <=> Formate (R12754, EC 1.17.98.5). Catalysed by formate dehydrogenase (hydrogenase) / hydrogen-dependent carbon dioxide reductase: fdhF (I6N93_10265).
10-Formyltetrahydrofolate <=> 5,10-Methenyltetrahydrofolate. 5,10-Methenyltetrahydrofolate + H2O <=> 10-Formyltetrahydrofolate + H+ (R01655, EC 3.5.4.9). Catalysed by methylenetetrahydrofolate dehydrogenase (NADP+) / methenyltetrahydrofolate cyclohydrolase: folD (I6N93_11515).
5,10-Methenyltetrahydrofolate <=> 5,10-Methylenetetrahydrofolate. 5,10-Methylenetetrahydrofolate + NADP+ <=> 5,10-Methenyltetrahydrofolate + NADPH (R01220, EC 1.5.1.5). Catalysed by methylenetetrahydrofolate dehydrogenase (NADP+) / methenyltetrahydrofolate cyclohydrolase: folD.
5,10-Methylenetetrahydrofolate <=> 5-Methyltetrahydrofolate. 5-Methyltetrahydrofolate + NAD+ <=> 5,10-Methylenetetrahydrofolate + NADH + H+ (R07168, EC 1.5.1.54). Catalysed by methylenetetrahydrofolate reductase (NADH): metF (I6N93_16125).
Cadaverine <=> 5-Aminopentanal. Cadaverine + 2-Oxoglutarate <=> 5-Aminopentanal + L-Glutamate (R12214, EC 2.6.1.82). Catalysed by putrescine aminotransferase: ygjG (I6N93_10240).
5-Aminopentanal <=> 5-Aminopentanoate. 5-Aminopentanal + NAD+ + H2O <=> 5-Aminopentanoate + NADH + H+ (R12215, EC 1.2.1.19). Catalysed by aminobutyraldehyde dehydrogenase: patD (I6N93_10110), I6N93_10135.
(2R)-3-Sulfolactate <=> 3-Sulfopyruvate. (2R)-3-Sulfolactate + NAD+ <=> 3-Sulfopyruvate + NADH + H+ (R07136, EC 1.1.1.37). Catalysed by malate dehydrogenase: mdh.
D-Fructose 6-phosphate <=> D-Fructose 1,6-bisphosphate. ATP + D-Fructose 6-phosphate <=> ADP + D-Fructose 1,6-bisphosphate (R00756, EC 2.7.1.11). Catalysed by 6-phosphofructokinase 1: I6N93_12495, pfkA (I6N93_16240).
Oxaloacetate <=> Phosphoenolpyruvate. ATP + Oxaloacetate <=> ADP + Phosphoenolpyruvate + CO2 (R00341, EC 4.1.1.49). Catalysed by phosphoenolpyruvate carboxykinase (ATP): pckA (I6N93_01215).
Acetaldehyde <=> Acetate. Acetaldehyde + NADP+ + H2O <=> Acetate + NADPH + H+ (R00711, EC 1.2.1.-). Catalysed by aldehyde dehydrogenase: I6N93_00250.
Glycolate <=> Glyoxylate. Glycolate + NADP+ <=> Glyoxylate + NADPH + H+ (R00465, EC 1.1.1.79). Catalysed by glyoxylate/hydroxypyruvate/2-ketogluconate reductase: ghrB.
Pyruvate <=> Phosphoenolpyruvate. ATP + Pyruvate <=> ADP + Phosphoenolpyruvate (R00200, EC 2.7.1.40). Catalysed by pyruvate kinase: pykF (I6N93_06980), pyk (I6N93_08740).
Phosphoenolpyruvate <=> 3-Phosphonopyruvate (R00661, EC 5.4.2.9). Catalysed by phosphoenolpyruvate phosphomutase: aepX (I6N93_15650).
3-Phosphonopyruvate <=> Phosphonoacetaldehyde. 3-Phosphonopyruvate <=> Phosphonoacetaldehyde + CO2 (R04053, EC 4.1.1.82). Catalysed by phosphonopyruvate decarboxylase: aepY (I6N93_15655).
Pyruvate <=> Acetyl-CoA. Pyruvate + CoA + NAD+ <=> Acetyl-CoA + CO2 + NADH + H+ (R00209, EC 1.2.1.104). Catalysed by pyruvate dehydrogenase E1 component: aceE (I6N93_02545); dihydrolipoyl dehydrogenase: lpdA (I6N93_02555); pyruvate dehydrogenase E2 component (dihydrolipoyllysine-residue acetyltransferase): aceF (I6N93_02550).
Pyruvate <=> Acetyl-CoA. Acetyl-CoA + Formate <=> CoA + Pyruvate (R00212, EC 2.3.1.54). Catalysed by formate C-acetyltransferase: pflB (I6N93_09175).
